Tryptophan metabolism in Sulfurimonas denitrificans (strain ATCC 33889 / DSM 1251)
Subsystem of Path2Models BMID000000141216, a genome-scale metabolic model of Sulfurimonas denitrificans (strain ATCC 33889 / DSM 1251). It holds 2 reactions and 5 genes.
The model assigns no subsystems; reactions are grouped by the KEGG pathway of their KEGG reaction, so a group may be only a fragment of its pathway. Arrows are two-way because the pipeline did not curate directions.

reaction | equation | compartment | EC | gene rule | PMID
MNXR4558_i: R04293 | H2O + quinolinate(2-) ⇌ cis,cis-2-amino-3-(3-oxoprop-1-enyl)but-2-enedioate | intracellular | - | - | -
MNXR3912_i: 3-Indoleacetonitrile aminohydrolase | H(+) + indole-3-acetonitrile + 2 H2O ⇌ H(+) + NH4(+) + indole-3-acetate | intracellular | 3.5.5.1 | MetaCyc_GH9P_14_MONOMER or MetaCyc_GH9P_627_MONOMER or MetaCyc_GH9P_640_MONOMER or MetaCyc_GH9P_796_MONOMER or MetaCyc_GH9P_1899_MONOMER | -